AGORA2 Blautia nov ERR1022302: Glycerophospholipid metabolism (part 1 of 2)
Organism: Blautia nov ERR1022302
178 reactions and 26 genes.

1. 14-methyl-hexa-decanoyl-ACP[acyl-carrier-protein] transferase, EC 2.3.1.180
   14-methyl-hexa-decanoyl-ACP + CoA <=> acyl carrier protein + fa12coa,Anteiso-C17:0 CoA Anteisoheptadecanoyl-CoA  (cytosol)
   Genes: ERR1022302.contigs.RAST.CDS.2109

2. 2-methylbutanoyl-CoA[acyl-carrier-protein] transferase, EC 2.3.1.180
   2-methylbutanoyl-CoA(4-) + acyl carrier protein <=> 2-methylbutanoyl-ACP,2-methylbutyryl-ACP + CoA  (cytosol)
   Genes: ERR1022302.contigs.RAST.CDS.2109

3. 12-methyl-tetra-decanoyl-ACP[acyl-carrier-protein] transferase, EC 2.3.1.180
   12-methyl-tetra-decanoyl-ACP + CoA <=> acyl carrier protein + fa4coa,Anteiso-C15:0 CoA Anteisopentadecanoyl-CoA  (cytosol)
   Genes: ERR1022302.contigs.RAST.CDS.2109

4. 2-methylpropionyl-CoA[acyl-carrier-protein] transferase, EC 2.3.1.180
   acyl carrier protein + isobutyryl-CoA(4-) <=> 2-methylpropionyl-ACP,isobutyryl-ACP + CoA  (cytosol)
   Genes: ERR1022302.contigs.RAST.CDS.2109

5. 14-methyl-pentadecanoyl-ACP[acyl-carrier-protein] transferase, EC 2.3.1.180
   14-methyl-pentadecanoyl-ACP + CoA <=> acyl carrier protein + fa6coa,Iso-C16:0 CoA Isohexadecanoyl-CoA  (cytosol)
   Genes: ERR1022302.contigs.RAST.CDS.2109

6. 15-methyl-hexa-decanoyl-ACP[acyl-carrier-protein] transferase, EC 2.3.1.180
   15-methyl-hexa-decanoyl-ACP + CoA <=> acyl carrier protein + fa11coa, Iso-C17:0 CoA Isoheptadecanoyl-CoA  (cytosol)
   Genes: ERR1022302.contigs.RAST.CDS.2109

7. 13-methyl-tetra-decanoyl-ACP[acyl-carrier-protein] transferase, EC 2.3.1.180
   13-methyl-tetra-decanoyl-ACP + CoA <=> acyl carrier protein + fa3coa,Iso-C15:0 CoA Isopentadecanoyl-CoA  (cytosol)
   Genes: ERR1022302.contigs.RAST.CDS.2109

8. 12-methyl-tridecanoyl-ACP[acyl-carrier-protein] transferase, EC 2.3.1.180
   12-methyl-tridecanoyl-ACP + CoA <=> acyl carrier protein + fa1coa,Iso-C14:0 CoA Isotetradecanoyl-CoA  (cytosol)
   Genes: ERR1022302.contigs.RAST.CDS.2109

9. 3-methylbutanoyl-CoA[acyl-carrier-protein] transferase, EC 2.3.1.180
   acyl carrier protein + Isovaleryl-CoA <=> 3-methylbutanoyl-ACP,isovaleryl-ACP + CoA  (cytosol)
   Genes: ERR1022302.contigs.RAST.CDS.2109

10. hexadecanoyl-ACP[acyl-carrier-protein] transferase, EC 2.3.1.180
   CoA + Palmitoyl-ACP (n-C16:0ACP) <=> acyl carrier protein + Palmitoyl-CoA (n-C16:0CoA)  (cytosol)
   Genes: ERR1022302.contigs.RAST.CDS.2109

11. stearyl-ACP[acyl-carrier-protein] transferase, EC 2.3.1.180
   CoA + Octadecanoyl-ACP (n-C18:0ACP) <=> acyl carrier protein + Stearoyl-CoA (n-C18:0CoA)  (cytosol)
   Genes: ERR1022302.contigs.RAST.CDS.2109

12. tetradecanoyl-ACP[acyl-carrier-protein] transferase, EC 2.3.1.180
   CoA + Myristoyl-ACP (n-C14:0ACP) <=> acyl carrier protein + Tetradecanoyl-CoA (n-C14:0CoA)  (cytosol)
   Genes: ERR1022302.contigs.RAST.CDS.2109

13. myristoyl-1-acylglycerol-3-phosphate O-acyltransferase, EC 2.3.1.51
   1-tetradecanoyl-sn-glycerol 3-phosphate + Tetradecanoyl-CoA (n-C14:0CoA) => CoA + 1,2-ditetradecanoyl-sn-glycerol 3-phosphate  (cytosol)
   Genes: ERR1022302.contigs.RAST.CDS.2360 or ERR1022302.contigs.RAST.CDS.2557

14. CDP-diacylglycerol synthetase (n-C14:0), EC 2.7.7.41
   CTP + H+ + 1,2-ditetradecanoyl-sn-glycerol 3-phosphate => CDP-1,2-ditetradecanoylglycerol + Diphosphate  (cytosol)
   Genes: ERR1022302.contigs.RAST.CDS.3854

15. Phosphatidylglycerol synthase (n-C14:0), EC 2.7.8.5
   CDP-1,2-ditetradecanoylglycerol + Glycerol 3-phosphate => CMP + H+ + Phosphatidylglycerophosphate (ditetradecanoyl, n-C14:0)  (cytosol)
   Genes: ERR1022302.contigs.RAST.CDS.4029 or ERR1022302.contigs.RAST.CDS.242

16. phosphatidylglycerol phosphate phosphatase (n-C14:0), EC 3.1.3.27
   H2O + Phosphatidylglycerophosphate (ditetradecanoyl, n-C14:0) => Phosphatidylglycerol (ditetradecanoyl, n-C14:0) + phosphate  (cytosol)
   Genes: ERR1022302.contigs.RAST.CDS.2135

17. myristoyl-cardiolipin synthase, EC 2.7.8.-
   2 Phosphatidylglycerol (ditetradecanoyl, n-C14:0) <=> cardiolipin (tetratetradecanoyl, n-C14:0) + Glycerol  (cytosol)
   Genes: ERR1022302.contigs.RAST.CDS.249 or ERR1022302.contigs.RAST.CDS.686 or ERR1022302.contigs.RAST.CDS.4041

18. palmitoyl-cardiolipin synthase, EC 2.7.8.-
   2 Phosphatidylglycerol (dihexadecanoyl, n-C16:0) <=> cardiolipin (tetrahexadecanoyl, n-C16:0) + Glycerol  (cytosol)
   Genes: ERR1022302.contigs.RAST.CDS.249 or ERR1022302.contigs.RAST.CDS.4041 or ERR1022302.contigs.RAST.CDS.686

19. stearoyl-cardiolipin synthase, EC 2.7.8.-
   2 Phosphatidylglycerol (dioctadecanoyl, n-C18:0) <=> cardiolipin (tetraoctadecanoyl, n-C18:0) + Glycerol  (cytosol)
   Genes: ERR1022302.contigs.RAST.CDS.249 or ERR1022302.contigs.RAST.CDS.686 or ERR1022302.contigs.RAST.CDS.4041

20. anteisopentadecanoyl-cardiolipin synthase, EC 2.7.8.-
   2 Phosphatidylglycerol (12-methyl-tetradecanoyl, anteiso-C15) <=> cardiolipin (12-methyl-tetradecanoyl, anteiso-C15) + Glycerol  (cytosol)
   Genes: ERR1022302.contigs.RAST.CDS.249 or ERR1022302.contigs.RAST.CDS.686 or ERR1022302.contigs.RAST.CDS.4041

21. anteisoheptadecanoyl-cardiolipin synthase, EC 2.7.8.-
   2 Phosphatidylglycerol (14-methyl-hexadecanoyl, anteiso-C17) <=> cardiolipin (14-methyl-hexadecanoyl, anteiso-C17) + Glycerol  (cytosol)
   Genes: ERR1022302.contigs.RAST.CDS.4041 or ERR1022302.contigs.RAST.CDS.686 or ERR1022302.contigs.RAST.CDS.249

22. isotetradecanoyl-cardiolipin synthase, EC 2.7.8.-
   2 Phosphatidylglycerol (12-methyltridecanoyl, iso-C14) <=> cardiolipin (12-methyl-tridecanoyl, iso-C14) + Glycerol  (cytosol)
   Genes: ERR1022302.contigs.RAST.CDS.4041 or ERR1022302.contigs.RAST.CDS.686 or ERR1022302.contigs.RAST.CDS.249

23. isopentadecanoyl-cardiolipin synthase, EC 2.7.8.-
   2 Phosphatidylglycerol (13-methyltetradecanoyl, iso-C15) <=> cardiolipin (13-methyl-tetradecanoyl, iso-C15) + Glycerol  (cytosol)
   Genes: ERR1022302.contigs.RAST.CDS.249 or ERR1022302.contigs.RAST.CDS.4041 or ERR1022302.contigs.RAST.CDS.686

24. isohexadecanoyl-cardiolipin synthase, EC 2.7.8.-
   2 Phosphatidylglycerol (14-methylpentadecanoyl, iso-C16) <=> cardiolipin (14-methyl-pentadecanoyl, iso-C16) + Glycerol  (cytosol)
   Genes: ERR1022302.contigs.RAST.CDS.249 or ERR1022302.contigs.RAST.CDS.4041 or ERR1022302.contigs.RAST.CDS.686

25. isoheptadecanoyl-cardiolipin synthase, EC 2.7.8.-
   2 Phosphatidylglycerol (15-methyl-hexadecanoyl, iso-C17) <=> cardiolipin (15-methyl-hexadecanoyl, iso-C17) + Glycerol  (cytosol)
   Genes: ERR1022302.contigs.RAST.CDS.249 or ERR1022302.contigs.RAST.CDS.4041 or ERR1022302.contigs.RAST.CDS.686

26. Glycerol Kinase, EC 2.7.1.30
   ATP + Glycerol => ADP + Glycerol 3-phosphate + H+  (cytosol)
   Genes: ERR1022302.contigs.RAST.CDS.2488 or ERR1022302.contigs.RAST.CDS.3495 or ERR1022302.contigs.RAST.CDS.3831

27. glycerol-3-phosphate acyltransferase (C12:0), EC 2.3.1.15
   Dodecanoyl-ACP (n-C12:0ACP) + Glycerol 3-phosphate => 1-acyl-sn-glycerol 3-phosphate(2-) + acyl carrier protein  (cytosol)
   Genes: ERR1022302.contigs.RAST.CDS.3652 and ERR1022302.contigs.RAST.CDS.2355

28. 1-tetradecanoyl-sn-glycerol 3-phosphate O-acyltransferase (n-C12:0), EC 2.3.1.51
   1-acyl-sn-glycerol 3-phosphate(2-) + Dodecanoyl-ACP (n-C12:0ACP) => acyl carrier protein + 1,2-didodecanoyl-sn-glycerol 3-phosphate  (cytosol)
   Genes: ERR1022302.contigs.RAST.CDS.2360 or ERR1022302.contigs.RAST.CDS.2557

29. CDP-diacylglycerol synthetase (n-C12:0), EC 2.7.7.41
   CTP + H+ + 1,2-didodecanoyl-sn-glycerol 3-phosphate => CDP-1,2-didodecanoylglycerol + Diphosphate  (cytosol)
   Genes: ERR1022302.contigs.RAST.CDS.3854

30. Phosphatidylglycerol synthase (n-C12:0), EC 2.7.8.5
   CDP-1,2-didodecanoylglycerol + Glycerol 3-phosphate => CMP + H+ + Phosphatidylglycerophosphate (didodecanoyl, n-C12:0)  (cytosol)
   Genes: ERR1022302.contigs.RAST.CDS.242 or ERR1022302.contigs.RAST.CDS.4029

31. phosphatidylglycerol phosphate phosphatase (n-C14:0), EC 3.1.3.27
   H2O + Phosphatidylglycerophosphate (didodecanoyl, n-C12:0) => Phosphatidylglycerol (didodecanoyl, n-C12:0) + phosphate  (cytosol)
   Genes: ERR1022302.contigs.RAST.CDS.2135

32. Phosphatidylserine syntase (n-C12:0), EC 2.7.8.8
   CDP-1,2-didodecanoylglycerol + L-serine => CMP + H+ + phosphatidylserine (didodecanoyl, n-C12:0)  (cytosol)
   Genes: ERR1022302.contigs.RAST.CDS.1156

33. Phosphatidylserine decarboxylase (n-C12:0), EC 4.1.1.65
   H+ + phosphatidylserine (didodecanoyl, n-C12:0) => CO2 + phosphatidylethanolamine (didodecanoyl, n-C12:0)  (cytosol)
   Genes: ERR1022302.contigs.RAST.CDS.1154

34. Lysophospholipase L1 (2-acylglycerophosphotidate, n-C12:0), EC 3.1.1.5
   1-acyl-sn-glycerol 3-phosphate(2-) + H2O => laurate + Glycerol 3-phosphate + H+  (cytosol)
   Genes: ERR1022302.contigs.RAST.CDS.2981 or ERR1022302.contigs.RAST.CDS.1720

35. glycerol-3-phosphate acyltransferase (C14:0), EC 2.3.1.15
   Glycerol 3-phosphate + Myristoyl-ACP (n-C14:0ACP) => 1-tetradecanoyl-sn-glycerol 3-phosphate + acyl carrier protein  (cytosol)
   Genes: ERR1022302.contigs.RAST.CDS.3652 and ERR1022302.contigs.RAST.CDS.2355

36. 1-tetradecanoyl-sn-glycerol 3-phosphate O-acyltransferase (n-C14:0), EC 2.3.1.51
   1-tetradecanoyl-sn-glycerol 3-phosphate + Myristoyl-ACP (n-C14:0ACP) => acyl carrier protein + 1,2-ditetradecanoyl-sn-glycerol 3-phosphate  (cytosol)
   Genes: ERR1022302.contigs.RAST.CDS.2360 or ERR1022302.contigs.RAST.CDS.2557

37. Lysophospholipase L1 (2-acylglycerophosphotidate, n-C14:0), EC 3.1.1.5
   1-tetradecanoyl-sn-glycerol 3-phosphate + H2O => Glycerol 3-phosphate + H+ + tetradecanoate (n-C14:0)  (cytosol)
   Genes: ERR1022302.contigs.RAST.CDS.2981 or ERR1022302.contigs.RAST.CDS.1720

38. glycerol-3-phosphate acyltransferase (C14:1), EC 2.3.1.15
   Glycerol 3-phosphate + cis-tetradec-7-enoyl-[acyl-carrier protein] (n-C14:1) => 1-tetradec-7-enoyl-sn-glycerol 3-phosphate + acyl carrier protein  (cytosol)
   Genes: ERR1022302.contigs.RAST.CDS.2355 and ERR1022302.contigs.RAST.CDS.3652

39. 1-tetradec-7-enoyl-sn-glycerol 3-phosphate O-acyltransferase (n-C14:1), EC 2.3.1.51
   1-tetradec-7-enoyl-sn-glycerol 3-phosphate + cis-tetradec-7-enoyl-[acyl-carrier protein] (n-C14:1) => acyl carrier protein + 1,2-ditetradec-7-enoyl-sn-glycerol 3-phosphate  (cytosol)
   Genes: ERR1022302.contigs.RAST.CDS.2360 or ERR1022302.contigs.RAST.CDS.2557

40. CDP-diacylglycerol synthetase (n-C14:1), EC 2.7.7.41
   CTP + H+ + 1,2-ditetradec-7-enoyl-sn-glycerol 3-phosphate => CDP-1,2-ditetradec-7-enoylglycerol + Diphosphate  (cytosol)
   Genes: ERR1022302.contigs.RAST.CDS.3854

41. Phosphatidylglycerol synthase (n-C14:1), EC 2.7.8.5
   CDP-1,2-ditetradec-7-enoylglycerol + Glycerol 3-phosphate => CMP + H+ + Phosphatidylglycerophosphate (ditetradec-7-enoyl, n-C14:1)  (cytosol)
   Genes: ERR1022302.contigs.RAST.CDS.4029 or ERR1022302.contigs.RAST.CDS.242

42. phosphatidylglycerol phosphate phosphatase (n-C14:1), EC 3.1.3.27
   H2O + Phosphatidylglycerophosphate (ditetradec-7-enoyl, n-C14:1) => Phosphatidylglycerol (ditetradec-7-enoyl, n-C14:1) + phosphate  (cytosol)
   Genes: ERR1022302.contigs.RAST.CDS.2135

43. Phosphatidylserine syntase (n-C14:1), EC 2.7.8.8
   CDP-1,2-ditetradec-7-enoylglycerol + L-serine => CMP + H+ + phosphatidylserine (ditetradec-7-enoyl, n-C14:1)  (cytosol)
   Genes: ERR1022302.contigs.RAST.CDS.1156

44. Phosphatidylserine decarboxylase (n-C14:1), EC 4.1.1.65
   H+ + phosphatidylserine (ditetradec-7-enoyl, n-C14:1) => CO2 + phosphatidylethanolamine (ditetradec-7-enoyl, n-C14:1)  (cytosol)
   Genes: ERR1022302.contigs.RAST.CDS.1154

45. Lysophospholipase L1 (2-acylglycerophosphotidate, n-C14:1), EC 3.1.1.5
   1-tetradec-7-enoyl-sn-glycerol 3-phosphate + H2O => Glycerol 3-phosphate + H+ + tetradecenoate (n-C14:1)  (cytosol)
   Genes: ERR1022302.contigs.RAST.CDS.2981 or ERR1022302.contigs.RAST.CDS.1720

46. glycerol-3-phosphate acyltransferase (C16:0), EC 2.3.1.15
   Glycerol 3-phosphate + Palmitoyl-ACP (n-C16:0ACP) => 1-hexadecanoyl-sn-glycerol 3-phosphate + acyl carrier protein  (cytosol)
   Genes: ERR1022302.contigs.RAST.CDS.2355 and ERR1022302.contigs.RAST.CDS.3652

47. palmitoyl-1-acylglycerol-3-phosphate O-acyltransferase, EC 2.3.1.51
   1-hexadecanoyl-sn-glycerol 3-phosphate + Palmitoyl-CoA (n-C16:0CoA) => CoA + 1,2-dihexadecanoyl-sn-glycerol 3-phosphate  (cytosol)
   Genes: ERR1022302.contigs.RAST.CDS.2557 or ERR1022302.contigs.RAST.CDS.2360

48. CDP-diacylglycerol synthetase (n-C16:0), EC 2.7.7.41
   CTP + H+ + 1,2-dihexadecanoyl-sn-glycerol 3-phosphate => CDP-1,2-dihexadecanoylglycerol + Diphosphate  (cytosol)
   Genes: ERR1022302.contigs.RAST.CDS.3854

49. Phosphatidylglycerol synthase (n-C16:0), EC 2.7.8.5
   CDP-1,2-dihexadecanoylglycerol + Glycerol 3-phosphate => CMP + H+ + Phosphatidylglycerophosphate (dihexadecanoyl, n-C16:0)  (cytosol)
   Genes: ERR1022302.contigs.RAST.CDS.242 or ERR1022302.contigs.RAST.CDS.4029

50. phosphatidylglycerol phosphate phosphatase (n-C16:0), EC 3.1.3.27
   H2O + Phosphatidylglycerophosphate (dihexadecanoyl, n-C16:0) => Phosphatidylglycerol (dihexadecanoyl, n-C16:0) + phosphate  (cytosol)
   Genes: ERR1022302.contigs.RAST.CDS.2135

51. Phosphatidylserine syntase (n-C16:0), EC 2.7.8.8
   CDP-1,2-dihexadecanoylglycerol + L-serine => CMP + H+ + phosphatidylserine (dihexadecanoyl, n-C16:0)  (cytosol)
   Genes: ERR1022302.contigs.RAST.CDS.1156

52. Phosphatidylserine decarboxylase (n-C16:0), EC 4.1.1.65
   H+ + phosphatidylserine (dihexadecanoyl, n-C16:0) => CO2 + phosphatidylethanolamine (dihexadecanoyl, n-C16:0)  (cytosol)
   Genes: ERR1022302.contigs.RAST.CDS.1154

53. 1-hexadecanoyl-sn-glycerol 3-phosphate O-acyltransferase (n-C16:0), EC 2.3.1.51
   1-hexadecanoyl-sn-glycerol 3-phosphate + Palmitoyl-ACP (n-C16:0ACP) => acyl carrier protein + 1,2-dihexadecanoyl-sn-glycerol 3-phosphate  (cytosol)
   Genes: ERR1022302.contigs.RAST.CDS.2557 or ERR1022302.contigs.RAST.CDS.2360

54. Lysophospholipase L1 (2-acylglycerophosphotidate, n-C16:0), EC 3.1.1.5
   1-hexadecanoyl-sn-glycerol 3-phosphate + H2O => Glycerol 3-phosphate + H+ + Hexadecanoate (n-C16:0)  (cytosol)
   Genes: ERR1022302.contigs.RAST.CDS.2981 or ERR1022302.contigs.RAST.CDS.1720

55. glycerol-3-phosphate acyltransferase (C16:1), EC 2.3.1.15
   Glycerol 3-phosphate + cis-hexadec-9-enoyl-[acyl-carrier protein] (n-C16:1) => 1-hexadec-9-enoyl-sn-glycerol 3-phosphate + acyl carrier protein  (cytosol)
   Genes: ERR1022302.contigs.RAST.CDS.3652 and ERR1022302.contigs.RAST.CDS.2355

56. 1-hexadec-7-enoyl-sn-glycerol 3-phosphate O-acyltransferase (n-C16:1), EC 2.3.1.51
   1-hexadec-9-enoyl-sn-glycerol 3-phosphate + cis-hexadec-9-enoyl-[acyl-carrier protein] (n-C16:1) => acyl carrier protein + 1,2-dihexadec-9-enoyl-sn-glycerol 3-phosphate  (cytosol)
   Genes: ERR1022302.contigs.RAST.CDS.2557 or ERR1022302.contigs.RAST.CDS.2360

57. CDP-diacylglycerol synthetase (n-C16:1), EC 2.7.7.41
   CTP + H+ + 1,2-dihexadec-9-enoyl-sn-glycerol 3-phosphate => CDP-1,2-dihexadec-9-enoylglycerol + Diphosphate  (cytosol)
   Genes: ERR1022302.contigs.RAST.CDS.3854

58. Phosphatidylglycerol synthase (n-C16:1), EC 2.7.8.5
   CDP-1,2-dihexadec-9-enoylglycerol + Glycerol 3-phosphate => CMP + H+ + Phosphatidylglycerophosphate (dihexadec-9-enoyl, n-C16:1)  (cytosol)
   Genes: ERR1022302.contigs.RAST.CDS.4029 or ERR1022302.contigs.RAST.CDS.242

59. phosphatidylglycerol phosphate phosphatase (n-C16:1), EC 3.1.3.27
   H2O + Phosphatidylglycerophosphate (dihexadec-9-enoyl, n-C16:1) => Phosphatidylglycerol (dihexadec-9-enoyl, n-C16:1) + phosphate  (cytosol)
   Genes: ERR1022302.contigs.RAST.CDS.2135

60. Phosphatidylserine syntase (n-C16:1), EC 2.7.8.8
   CDP-1,2-dihexadec-9-enoylglycerol + L-serine => CMP + H+ + phosphatidylserine (dihexadec-9-enoyl, n-C16:1)  (cytosol)
   Genes: ERR1022302.contigs.RAST.CDS.1156

61. Phosphatidylserine decarboxylase (n-C16:1), EC 4.1.1.65
   H+ + phosphatidylserine (dihexadec-9-enoyl, n-C16:1) => CO2 + phosphatidylethanolamine (dihexadec-9enoyl, n-C16:1)  (cytosol)
   Genes: ERR1022302.contigs.RAST.CDS.1154

62. Lysophospholipase L1 (2-acylglycerophosphotidate, n-C16:1), EC 3.1.1.5
   1-hexadec-9-enoyl-sn-glycerol 3-phosphate + H2O => Glycerol 3-phosphate + H+ + Hexadecenoate (n-C16:1)  (cytosol)
   Genes: ERR1022302.contigs.RAST.CDS.2981 or ERR1022302.contigs.RAST.CDS.1720

63. glycerol-3-phosphate acyltransferase (C18:0), EC 2.3.1.15
   Glycerol 3-phosphate + Octadecanoyl-ACP (n-C18:0ACP) => 1-octadecanoyl-sn-glycerol 3-phosphate + acyl carrier protein  (cytosol)
   Genes: ERR1022302.contigs.RAST.CDS.3652 and ERR1022302.contigs.RAST.CDS.2355

64. stearoyl-1-acylglycerol-3-phosphate O-acyltransferase, EC 2.3.1.51
   1-octadecanoyl-sn-glycerol 3-phosphate + Stearoyl-CoA (n-C18:0CoA) => CoA + 1,2-dioctadecanoyl-sn-glycerol 3-phosphate  (cytosol)
   Genes: ERR1022302.contigs.RAST.CDS.2557 or ERR1022302.contigs.RAST.CDS.2360

65. CDP-diacylglycerol synthetase (n-C18:0), EC 2.7.7.41
   CTP + H+ + 1,2-dioctadecanoyl-sn-glycerol 3-phosphate => CDP-1,2-dioctadecanoylglycerol + Diphosphate  (cytosol)
   Genes: ERR1022302.contigs.RAST.CDS.3854

66. Phosphatidylglycerol synthase (n-C18:0), EC 2.7.8.5
   CDP-1,2-dioctadecanoylglycerol + Glycerol 3-phosphate => CMP + H+ + Phosphatidylglycerophosphate (dioctadecanoyl, n-C18:0)  (cytosol)
   Genes: ERR1022302.contigs.RAST.CDS.4029 or ERR1022302.contigs.RAST.CDS.242

67. phosphatidylglycerol phosphate phosphatase (n-C18:0), EC 3.1.3.27
   H2O + Phosphatidylglycerophosphate (dioctadecanoyl, n-C18:0) => Phosphatidylglycerol (dioctadecanoyl, n-C18:0) + phosphate  (cytosol)
   Genes: ERR1022302.contigs.RAST.CDS.2135

68. Phosphatidylserine syntase (n-C18:0), EC 2.7.8.8
   CDP-1,2-dioctadecanoylglycerol + L-serine => CMP + H+ + phosphatidylserine (dioctadecanoyl, n-C18:0)  (cytosol)
   Genes: ERR1022302.contigs.RAST.CDS.1156

69. Phosphatidylserine decarboxylase (n-C18:0), EC 4.1.1.65
   H+ + phosphatidylserine (dioctadecanoyl, n-C18:0) => CO2 + phosphatidylethanolamine (dioctadecanoyl, n-C18:0)  (cytosol)
   Genes: ERR1022302.contigs.RAST.CDS.1154

70. 1-octadecanoyl-sn-glycerol 3-phosphate O-acyltransferase (n-C18:0), EC 2.3.1.51
   1-octadecanoyl-sn-glycerol 3-phosphate + Octadecanoyl-ACP (n-C18:0ACP) => acyl carrier protein + 1,2-dioctadecanoyl-sn-glycerol 3-phosphate  (cytosol)
   Genes: ERR1022302.contigs.RAST.CDS.2360 or ERR1022302.contigs.RAST.CDS.2557

71. Lysophospholipase L1 (2-acylglycerophosphotidate, n-C18:0), EC 3.1.1.5
   1-octadecanoyl-sn-glycerol 3-phosphate + H2O => Glycerol 3-phosphate + H+ + octadecanoate (n-C18:0)  (cytosol)
   Genes: ERR1022302.contigs.RAST.CDS.2981 or ERR1022302.contigs.RAST.CDS.1720

72. glycerol-3-phosphate acyltransferase (C18:1), EC 2.3.1.15
   Glycerol 3-phosphate + cis-octadec-11-enoyl-[acyl-carrier protein] (n-C18:1) => 1-octadec-11-enoyl-sn-glycerol 3-phosphate + acyl carrier protein  (cytosol)
   Genes: ERR1022302.contigs.RAST.CDS.3652 and ERR1022302.contigs.RAST.CDS.2355

73. 1-octadec-7-enoyl-sn-glycerol 3-phosphate O-acyltransferase (n-C18:1), EC 2.3.1.51
   1-octadec-11-enoyl-sn-glycerol 3-phosphate + cis-octadec-11-enoyl-[acyl-carrier protein] (n-C18:1) => acyl carrier protein + 1,2-dioctadec-11-enoyl-sn-glycerol 3-phosphate  (cytosol)
   Genes: ERR1022302.contigs.RAST.CDS.2360 or ERR1022302.contigs.RAST.CDS.2557

74. CDP-diacylglycerol synthetase (n-C18:1), EC 2.7.7.41
   CTP + H+ + 1,2-dioctadec-11-enoyl-sn-glycerol 3-phosphate => CDP-1,2-dioctadec-11-enoylglycerol + Diphosphate  (cytosol)
   Genes: ERR1022302.contigs.RAST.CDS.3854

75. Phosphatidylglycerol synthase (n-C18:1), EC 2.7.8.5
   CDP-1,2-dioctadec-11-enoylglycerol + Glycerol 3-phosphate => CMP + H+ + Phosphatidylglycerophosphate (dioctadec-11-enoyl, n-C18:1)  (cytosol)
   Genes: ERR1022302.contigs.RAST.CDS.4029 or ERR1022302.contigs.RAST.CDS.242

76. phosphatidylglycerol phosphate phosphatase (n-C18:1), EC 3.1.3.27
   H2O + Phosphatidylglycerophosphate (dioctadec-11-enoyl, n-C18:1) => Phosphatidylglycerol (dioctadec-11-enoyl, n-C18:1) + phosphate  (cytosol)
   Genes: ERR1022302.contigs.RAST.CDS.2135

77. Phosphatidylserine syntase (n-C18:1), EC 2.7.8.8
   CDP-1,2-dioctadec-11-enoylglycerol + L-serine => CMP + H+ + phosphatidylserine (dioctadec-11-enoyl, n-C18:1)  (cytosol)
   Genes: ERR1022302.contigs.RAST.CDS.1156

78. Phosphatidylserine decarboxylase (n-C18:1), EC 4.1.1.65
   H+ + phosphatidylserine (dioctadec-11-enoyl, n-C18:1) => CO2 + phosphatidylethanolamine (dioctadec-11-enoyl, n-C18:1)  (cytosol)
   Genes: ERR1022302.contigs.RAST.CDS.1154

79. Lysophospholipase L1 (2-acylglycerophosphotidate, n-C18:1), EC 3.1.1.5
   1-octadec-11-enoyl-sn-glycerol 3-phosphate + H2O => Glycerol 3-phosphate + H+ + octadecenoate (n-C18:1)  (cytosol)
   Genes: ERR1022302.contigs.RAST.CDS.2981 or ERR1022302.contigs.RAST.CDS.1720

80. anteisopentadecanoyl-glycerol-3-phosphate O-acyltransferase, EC 2.3.1.15
   fa4coa,Anteiso-C15:0 CoA Anteisopentadecanoyl-CoA + Glycerol 3-phosphate + H+ => 1-anteisopentadecanoyl-sn-glycerol 3-phosphate (12-methyl-tetradecanoyl, anteiso-C15) + CoA  (cytosol)
   Genes: ERR1022302.contigs.RAST.CDS.2355 and ERR1022302.contigs.RAST.CDS.3652

81. anteisopentadecanoyl-1-acylglycerol-3-phosphate O-acyltransferase, EC 2.3.1.51
   1-anteisopentadecanoyl-sn-glycerol 3-phosphate (12-methyl-tetradecanoyl, anteiso-C15) + fa4coa,Anteiso-C15:0 CoA Anteisopentadecanoyl-CoA => CoA + H+ + 1,2-dianteisopentadecanoyl-sn-glycerol 3-phosphate (12-methyl-tetradecanoyl, anteiso-C15)  (cytosol)
   Genes: ERR1022302.contigs.RAST.CDS.2360 or ERR1022302.contigs.RAST.CDS.2557

82. anteisopentadecanoyl-phosphatidate cytidylyltransferase, EC 2.7.7.41
   CTP + H+ + 1,2-dianteisopentadecanoyl-sn-glycerol 3-phosphate (12-methyl-tetradecanoyl, anteiso-C15) => CDP-1,2-dianteisopentadecanoylglycerol (12-methyl-tetradecanoyl, anteiso-C15) + Diphosphate  (cytosol)
   Genes: ERR1022302.contigs.RAST.CDS.3854

83. anteisopentadecanoyl-CDPdiacylglycerolsn-glycerol-3-phosphate 3-phosphatidyltransferase, EC 2.7.8.5
   CDP-1,2-dianteisopentadecanoylglycerol (12-methyl-tetradecanoyl, anteiso-C15) + Glycerol 3-phosphate => CMP + H+ + Phosphatidylglycerophosphate (12-methyl-tetradecanoyl, anteiso-C15)  (cytosol)
   Genes: ERR1022302.contigs.RAST.CDS.242 or ERR1022302.contigs.RAST.CDS.4029

84. anteisopentadecanoyl-Phosphatidylglycerophosphate phosphohydrolase, EC 3.1.3.27
   H2O + Phosphatidylglycerophosphate (12-methyl-tetradecanoyl, anteiso-C15) => Phosphatidylglycerol (12-methyl-tetradecanoyl, anteiso-C15) + phosphate  (cytosol)
   Genes: ERR1022302.contigs.RAST.CDS.2135

85. anteisopentadecanoyl-CDPdiacylglycerol-serine O-phosphatidyltransferase, EC 2.7.8.8
   CDP-1,2-dianteisopentadecanoylglycerol (12-methyl-tetradecanoyl, anteiso-C15) + L-serine => CMP + H+ + Phosphatidylserine (12-methyl-tetradecanoyl, anteiso-C15)  (cytosol)
   Genes: ERR1022302.contigs.RAST.CDS.1156

86. anteisopentadecanoyl-phosphatidylserine decarboxylase, EC 4.1.1.65
   H+ + Phosphatidylserine (12-methyl-tetradecanoyl, anteiso-C15) => CO2 + Phosphatidylethanolamine (12-methyl-tetradecanoyl, anteiso-C15)  (cytosol)
   Genes: ERR1022302.contigs.RAST.CDS.1154

87. anteisoheptadecanoyl-glycerol-3-phosphate O-acyltransferase, EC 2.3.1.15
   fa12coa,Anteiso-C17:0 CoA Anteisoheptadecanoyl-CoA + Glycerol 3-phosphate => 1-anteisoheptadecanoyl-sn-glycerol 3-phosphate (14-methyl-hexadecanoyl, anteiso-C17) + CoA  (cytosol)
   Genes: ERR1022302.contigs.RAST.CDS.3652 and ERR1022302.contigs.RAST.CDS.2355

88. anteisoheptadecanoyl-1-acylglycerol-3-phosphate O-acyltransferase, EC 2.3.1.51
   1-anteisoheptadecanoyl-sn-glycerol 3-phosphate (14-methyl-hexadecanoyl, anteiso-C17) + fa12coa,Anteiso-C17:0 CoA Anteisoheptadecanoyl-CoA => CoA + 1,2-dianteisoheptadecanoyl-sn-glycerol 3-phosphate (14-methyl-hexadecanoyl, anteiso-C17)  (cytosol)
   Genes: ERR1022302.contigs.RAST.CDS.2360 or ERR1022302.contigs.RAST.CDS.2557

89. anteisoheptadecanoyl-phosphatidate cytidylyltransferase, EC 2.7.7.41
   CTP + H+ + 1,2-dianteisoheptadecanoyl-sn-glycerol 3-phosphate (14-methyl-hexadecanoyl, anteiso-C17) => CDP-1,2-dianteisoheptadecanoylglycerol (14-methyl-hexadecanoyl, anteiso-C17) + Diphosphate  (cytosol)
   Genes: ERR1022302.contigs.RAST.CDS.3854

90. anteisoheptadecanoyl-CDPdiacylglycerolsn-glycerol-3-phosphate 3-phosphatidyltransferase, EC 2.7.8.5
   CDP-1,2-dianteisoheptadecanoylglycerol (14-methyl-hexadecanoyl, anteiso-C17) + Glycerol 3-phosphate => CMP + H+ + Phosphatidylglycerophosphate (14-methyl-hexadecanoyl, anteiso-C17)  (cytosol)
   Genes: ERR1022302.contigs.RAST.CDS.4029 or ERR1022302.contigs.RAST.CDS.242

91. anteisoheptadecanoyl-Phosphatidylglycerophosphate phosphohydrolase, EC 3.1.3.27
   H2O + Phosphatidylglycerophosphate (14-methyl-hexadecanoyl, anteiso-C17) => Phosphatidylglycerol (14-methyl-hexadecanoyl, anteiso-C17) + phosphate  (cytosol)
   Genes: ERR1022302.contigs.RAST.CDS.2135